SGB_021 (petemeng/metagenomics-best-practices): chitin derivatives degradation
Organism: an organism or community that the file does not name
5 reactions and 3 genes.

reaction | equation | compartment | EC | gene rule | PMID
ATP:D-glucosamine 6-phosphotransferase | ATP + GLUM => H+ + ADP + D-Glucosamine phosphate | cytosol | 2.7.1.1, 2.7.1.2 | - | -
D-glucosamine-6-phosphate aminohydrolase (ketol isomerizing) | H2O + D-Glucosamine phosphate => NH3 + D-fructose-6-phosphate | cytosol | 3.5.99.6 | SGB_021__k141_32847_9 or SGB_021__k141_5328_3 | -
D-glucosamine-6-phosphate aminohydrolase (ketol isomerizing) | H2O + D-Glucosamine phosphate => NH3 + 6-O-phosphonato-beta-D-fructofuranose | cytosol | 3.5.99.6 | SGB_021__k141_32847_9 or SGB_021__k141_5328_3 | -
N-Acetyl-D-glucosamine-6-phosphate amidohydrolase | H2O + N-Acetyl-D-glucosamine 6-phosphate => Acetate + D-Glucosamine phosphate | cytosol | 3.5.1.25 | SGB_021__k141_54383_5 | -
N-Acetyl-D-galactosamine 6-phosphate amidohydrolase | H2O + N-Acetyl-D-galactosamine 6-phosphate <=> Acetate + D-Galactosamine 6-phosphate | cytosol | 3.5.1.25 | SGB_021__k141_54383_5 | -

Genes: SGB_021__k141_32847_9, SGB_021__k141_5328_3, SGB_021__k141_54383_5